One subsystem of AGORA2 Acinetobacter baumannii AB TG2031, a genome-scale metabolic model of Acinetobacter baumannii AB TG2031, version 2.01: 3 reactions and 4 genes.

- D-Fructose 1-phosphate <-> Dihydroxyacetone phosphate + D-Glyceraldehyde in the cytosol. D-Fructose 1-Phosphate D-Glyceraldehyde-3-Phosphate-Lyase (EC 4.1.2.13), encoded by B777_RS0102030.
- D-Mannose 1-phosphate <-> D-Mannose 6-phosphate in the cytosol. Phosphomannomutase (EC 5.4.2.8), encoded by B777_RS0110205 or B777_RS0114295.
- D-Mannose 6-phosphate <-> D-Fructose 6-phosphate in the cytosol. Mannose-6-Phosphate Isomerase (EC 5.3.1.8), encoded by B777_RS0115865.

Genes: B777_RS0102030, B777_RS0115865, B777_RS0110205, B777_RS0114295

Subsystem: Fructose and mannose metabolism